modelseedpy_model (C-CoMP-STC/GEM-mit1002): Streptomycin biosynthesis
Organism: an organism or community that the file does not name
6 reactions and 7 genes.
The model file names no subsystems; reactions are grouped by the subsystem or pathway that their identifiers have in BiGG, VMH, KEGG or MetaCyc, so a group may be only a fragment of its pathway.

1. dTTP:alpha-D-glucose-1-phosphate thymidylyltransferase, EC 2.7.7.24
   Glucose-1-phosphate + TTP => PPi + dTDPglucose  (cytosol)
   Genes: 3444

2. dTDPglucose 4,6-hydro-lyase, EC 4.2.1.46
   dTDPglucose => H2O + dTDP-4-oxo-6-deoxy-D-glucose  (cytosol)
   Genes: 3441 or 2737

3. dTDP-4-dehydro-6-deoxy-D-glucose 3,5-epimerase, EC 5.1.3.13
   dTDP-4-oxo-6-deoxy-D-glucose <=> dTDP-4-oxo-L-rhamnose  (cytosol)
   Genes: 3443

4. dTDP-6-deoxy-L-mannose:NADP+ 4-oxidoreductase, EC 1.1.1.133
   dTDP-rhamnose + NADP <=> NADPH + H+ + dTDP-4-oxo-L-rhamnose  (cytosol)
   Genes: 3442

5. 1D-myo-Inositol 3-phosphate phosphohydrolase, EC 3.1.3.25
   Inositol 3-phosphate + H2O => Phosphate + L-Inositol  (cytosol)
   Genes: 2709

6. ATP:D-glucose 6-phosphotransferase, EC 2.7.1.1, 2.7.1.2
   ATP + D-Glucose => ADP + H+ + D-glucose-6-phosphate  (cytosol)
   Genes: 2321